A KEGG organism pathway
Organism: Enterobacter hormaechei NCTC 9394 (Prokaryotes > Bacteria > Enterobacteria > Enterobacter)
Genes are placed on KEGG's reference pathway by orthology. The organism may not use every step.

Reaction sequence 1
Step 1: Nitrate <=> Nitrite. Nitrite + Acceptor + H2O <=> Nitrate + Reduced acceptor (R00798, EC 1.7.99.-). Catalysed by nitrate reductase / nitrite oxidoreductase, beta subunit: ENC_07870, ENC_09750; assimilatory nitrate reductase catalytic subunit: ENC_07790; nitrate reductase gamma subunit: ENC_07890, ENC_09730.
Step 2: Nitrite => Ammonia. Ammonia + 3 NAD+ + 2 H2O <=> Nitrite + 3 NADH + 3 H+ (R00787, EC 1.7.1.15, 1.7.1.4). Catalysed by nitrite reductase [NAD(P)H]: ENC_07780; nitrite reductase (NADH) large subunit: ENC_25780; nitrite reductase (NADH) small subunit: ENC_25790. Alternatively: Ammonia + 3 NADP+ + 2 H2O <=> Nitrite + 3 NADPH + 3 H+ (R00789, EC 1.7.1.4). Catalysed by nitrite reductase [NAD(P)H]: ENC_07780.

Further reactions
* Nitrate => Nitrite. Nitrate + Hydroquinone <=> Nitrite + Quinone + H2O (R09497, EC 1.7.5.1). Catalysed by nitrate reductase / nitrite oxidoreductase, beta subunit: ENC_07870, ENC_09750; nitrate reductase gamma subunit: ENC_07890, ENC_09730.
* Carbamoyl phosphate => Carbamate. ATP + Carbamate <=> ADP + Carbamoyl phosphate (R01395, EC 2.7.2.2). Catalysed by carbamate kinase: ENC_29100, ENC_43770.
* Ammonia => L-Glutamine. ATP + L-Glutamate + Ammonia <=> ADP + Orthophosphate + L-Glutamine (R00253, EC 6.3.1.2). Catalysed by glutamine synthetase: ENC_00220.
* L-Glutamate <=> Ammonia. L-Glutamate + NADP+ + H2O <=> 2-Oxoglutarate + Ammonia + NADPH + H+ (R00248, EC 1.4.1.13, 1.4.1.4). Catalysed by glutamate dehydrogenase (NADP+): ENC_14570; glutamate synthase (NADPH) small chain: ENC_34620.
* L-Glutamine => L-Glutamate. 2 L-Glutamate + NADP+ <=> L-Glutamine + 2-Oxoglutarate + NADPH + H+ (R00114, EC 1.4.1.13). Catalysed by glutamate synthase (NADPH) small chain: ENC_34620.
* CO2 => HCO3-. HCO3- + H+ <=> CO2 + H2O (R10092, EC 4.2.1.1). Catalysed by carbonic anhydrase: ENC_13450, ENC_46420; carbonic anhydrase: ENC_35090.
* Hydroxylamine => Ammonia. Ammonia + NAD+ + H2O <=> Hydroxylamine + NADH + H+ (R00143, EC 1.7.99.1). Catalysed by hydroxylamine reductase: ENC_18130.

Other genes on the map
* ENC_07840: nitrite extrusion protein (nitrite facilitator) [K02575]
* ENC_09770: nitrite extrusion protein (nitrite facilitator) [K02575]
* ENC_07750: ABC-type nitrate/sulfonate/bicarbonate transport systems, periplasmic components [K15576]
* ENC_07760: nitrate ABC transporter, permease protein [K15577]
* ENC_07770: nitrate transport ATP-binding subunits C and D [K15578; EC 7.3.2.4]

The pathway described above: Nitrogen metabolism - Enterobacter hormaechei NCTC 9394
KEGG pathway eclo00910
Class: Metabolism > Energy metabolism

The biological process of the nitrogen cycle is a complex interplay among different microorganisms catalyzing different reactions, where nitrogen is found in various oxidation states ranging from +5 in nitrate to -3 in ammonia. The core nitrogen cycle involves four reduction pathways and two oxidation pathways. Nitrogen fixation is the process of reducing atmospheric molecular nitrogen to ammonia, a biologically useful reduced form incorporated into amino acids and other vital compounds. The ability of fixing atmospheric nitrogen by the nitrogenase enzyme complex is present in restricted prokaryotes (diazotrophs). The other reduction pathways are assimilatory nitrate reduction and dissimilatory nitrate reduction both for conversion to ammonia, and denitrification. Denitrification is a respiration in which nitrate or nitrite is reduced as a terminal electron acceptor under low oxygen or anoxic conditions, producing gaseous nitrogen compounds (N2, NO and N2O) to the atmosphere. The two oxidation pathways are nitrification and anaerobic ammonium oxidation (anammox). Nitrification is the oxidation of ammonia (NH3) with oxygen into nitrite followed by the oxidation of nitrite into nitrate. The first step is performed by ammonia-oxidizing microorganisms (e.g., Nitrosomonas and Nitrosococcus) and the second step by nitrite-oxidizing microorganisms (e.g., Nitrobacter). Anammox is a biochemical process of oxidizing ammonium (NH4+) into dinitrogen gas (N2) using nitrite as an electron acceptor. It occurs in the anammoxosome, a membrane bound compartment inside the cytoplasm, of anammox bacteria (e.g., Planctomycetes).

Modules complete in this genome
* Assimilatory nitrate reduction, nitrate => ammonia (M00531)
